Cardiolipin Biosynthesis CL(14:1(9Z)/20:0/20:4(5Z,8Z,11Z,14Z)/22:0) (SMP0097621, PW098644)

Organism: Drosophila melanogaster
Category: Metabolic

Summary
Cardiolipin (CL) is an important component of the inner mitochondrial membrane where it constitutes about 20% of the total lipid composition. It is essential for the optimal function of numerous enzymes that are involved in mitochondrial energy metabolism (Wikipedia). Cardiolipin biosynthesis occurs mainly in the mitochondria, but there also exists an alternative synthesis route for CDP-diacylglycerol that takes place in the endoplasmic reticulum. This second route may supplement this pathway. All membrane-localized enzymes are coloured dark green in the image. First, dihydroxyacetone phosphate (or glycerone phosphate) from glycolysis is used by the cytosolic enzyme glycerol-3-phosphate dehydrogenase [NAD(+)] to synthesize sn-glycerol 3-phosphate. Second, the mitochondrial outer membrane enzyme glycerol-3-phosphate acyltransferase esterifies an acyl-group to the sn-1 position of sn-glycerol 3-phosphate to form 1-acyl-sn-glycerol 3-phosphate (lysophosphatidic acid or LPA). Third, the enzyme 1-acyl-sn-glycerol-3-phosphate acyltransferase converts LPA into phosphatidic acid (PA or 1,2-diacyl-sn-glycerol 3-phosphate) by esterifying an acyl-group to the sn-2 position of the glycerol backbone. PA is then transferred to the inner mitochondrial membrane to continue cardiolipin synthesis. Fourth, magnesium-dependent phosphatidate cytidylyltransferase catalyzes the conversion of PA into CDP-diacylglycerol. Fifth, CDP-diacylglycerol--glycerol-3-phosphate 3-phosphatidyltransferase synthesizes phosphatidylglycerophosphate (PGP). Sixth, phosphatidylglycerophosphatase and protein-tyrosine phosphatase dephosphorylates PGP to form phosphatidylglycerol (PG). Last, cardiolipin synthase catalyzes the synthesis of cardiolipin by transferring a phosphatidyl group from a second CDP-diacylglycerol to PG. It requires a divalent metal cation cofactor.

Proteins
Phosphatidate cytidylyltransferase (CdsA-RA, B6IDT4); BcDNA.GH07066 (mino, Q9Y137); 1-acyl-sn-glycerol-3-phosphate acyltransferase (Agpat1, Q9VYJ4); Glycerol-3-phosphate dehydrogenase [NAD(+)], cytoplasmic (Gpdh, Q9VML0); CDP-diacylglycerol--glycerol-3-phosphate 3-phosphatidyltransferase (PL D, Q9VE36); Phosphatidylglycerophosphatase and protein-tyrosine phosphatase 1 (PTPMT1, Q9VCI6); Probable cardiolipin synthase (CMP-forming) (CLS, Q9VBN4)

Metabolites
CDP-DG(14:1(9Z)/20:0); CDP-DG(20:4(5Z,8Z,11Z,14Z)/22:0); CL(14:1(9Z)/20:0/20:4(5Z,8Z,11Z,14Z)/22:0); Coenzyme A; Cytidine monophosphate; Cytidine triphosphate; Dihydroxyacetone phosphate; Eicosanoyl-CoA; Glycerol 3-phosphate; Hydrogen Ion; LPA(14:1(9Z)/0:0); Myristoleoyl-CoA; NAD; NADH; PA(14:1(9Z)/20:0); PG(14:1(9Z)/20:0); PGP(14:1(9Z)/20:0); Phosphate; Pyrophosphate; Water

Steps
1. NADH + Dihydroxyacetone phosphate + Hydrogen Ion => NAD + Glycerol 3-phosphate; enzyme: Glycerol-3-phosphate dehydrogenase [NAD(+)], cytoplasmic (Gpdh)
2. Myristoleoyl-CoA + Glycerol 3-phosphate => Coenzyme A + LPA(14:1(9Z)/0:0); enzyme: BcDNA.GH07066 (mino)
3. Eicosanoyl-CoA + LPA(14:1(9Z)/0:0) => PA(14:1(9Z)/20:0) + Coenzyme A; enzyme: 1-acyl-sn-glycerol-3-phosphate acyltransferase (Agpat1)
4. Transport: PA(14:1(9Z)/20:0) [Mitochondrial Outer Membrane] => PA(14:1(9Z)/20:0) [Mitochondrial Inner Membrane]
5. PA(14:1(9Z)/20:0) + Cytidine triphosphate => CDP-DG(14:1(9Z)/20:0) + Pyrophosphate; enzyme: Phosphatidate cytidylyltransferase (CdsA-RA); EC 2.7.7.41
6. CDP-DG(14:1(9Z)/20:0) + Glycerol 3-phosphate => Cytidine monophosphate + PGP(14:1(9Z)/20:0); enzyme: CDP-diacylglycerol--glycerol-3-phosphate 3-phosphatidyltransferase (PL D); EC 2.7.8.5
7. Water + PGP(14:1(9Z)/20:0) => PG(14:1(9Z)/20:0) + Phosphate; enzyme: Phosphatidylglycerophosphatase and protein-tyrosine phosphatase 1 (PTPMT1)
8. CDP-DG(20:4(5Z,8Z,11Z,14Z)/22:0) + PG(14:1(9Z)/20:0) => Cytidine monophosphate + CL(14:1(9Z)/20:0/20:4(5Z,8Z,11Z,14Z)/22:0); enzyme: Probable cardiolipin synthase (CMP-forming) (CLS)

Linked pathways
Glycolysis via Dihydroxyacetone phosphate